Ethylbenzene degradation in Methanosarcina barkeri (strain Fusaro / DSM 804)
Subsystem of Path2Models BMID000000141200, a genome-scale metabolic model of Methanosarcina barkeri (strain Fusaro / DSM 804). It holds 1 reaction and 1 gene.
The model assigns no subsystems; reactions are grouped by the KEGG pathway of their KEGG reaction, so a group may be only a fragment of its pathway. Arrows are two-way because the pipeline did not curate directions.

1. R05506 (MNXR59866_i), EC 2.3.1.-, 2.3.1.16
   CoA + 3-oxo-3-phenylpropionyl-CoA <-> acetyl-CoA(4-) + benzoyl-CoA  (intracellular)
   Genes: Mbar_A0767
   KEGG R05506